One subsystem of SRR9220211.asm1 (Gibbons-Lab/2021_microbiome_course_data), a genome-scale metabolic model of an organism or community that the file does not name: 7 reactions and 12 genes.
The model file names no subsystems; reactions are grouped by the subsystem or pathway that their identifiers have in BiGG, VMH, KEGG or MetaCyc, so a group may be only a fragment of its pathway.

reaction | equation | compartment | EC | gene rule | PMID
Aminoacetone:oxygen oxidoreductase(deaminating)(flavin-containing) | Aminoacetone + H2O + O2 → Hydrogen peroxide + Methylglyoxal + Ammonium | cytosol | 1.4.3.21, 1.4.3.4, 1.4.3.6 | - | -
Aldose reductase (methylglyoxal) | H+ + Methylglyoxal + Nicotinamide adenine dinucleotide phosphate - reduced → Acetol cytosol + Nicotinamide adenine dinucleotide phosphate | cytosol | 1.1.1.- | k141_0_10 or k141_207_117 or k141_270_25 or k141_2_13 or k141_413_30 or k141_734_8 or k141_78_24 | -
D-Lactaldehyde:NAD+ 1-oxidoreductase | H+ + Methylglyoxal + Nicotinamide adenine dinucleotide - reduced → D-Lactaldehyde + Nicotinamide adenine dinucleotide | cytosol | 1.1.1.78, 1.1.1.79 | k141_270_25 or k141_333_13 or k141_413_30 | -
Lacaldehyde reductase (R-propane-1,2-diol forming) | H+ + D-Lactaldehyde + Nicotinamide adenine dinucleotide - reduced ⇌ (R)-Propane-1,2-diol + Nicotinamide adenine dinucleotide | cytosol | 1.1.1.77 | k141_270_25 | -
Lactoylglutathione lyase | Reduced glutathione + Methylglyoxal → (R)-S-Lactoylglutathione | cytosol | 4.4.1.5 | k141_320_32 or k141_533_17 | -
Hydroxyacylglutathione hydrolase | H2O + (R)-S-Lactoylglutathione → Reduced glutathione + H+ + D-Lactate | cytosol | 3.1.2.6 | k141_856_51 | -
Methylglyoxal synthase | Dihydroxyacetone phosphate → Methylglyoxal + Phosphate | cytosol | 4.2.3.3 | k141_237_2 (can also be spontaneous) | -

Genes: k141_0_10, k141_207_117, k141_270_25, k141_2_13, k141_413_30, k141_734_8, k141_78_24, k141_856_51, k141_333_13, k141_320_32, k141_533_17, k141_237_2

Subsystem: Methylglyoxal Metabolism